KBase model GCF_000024605.1: Transport, Inner Membrane
Organism: Ammonifex degensii KC4
15 reactions and 19 genes.
The model file names no subsystems; reactions are grouped by the subsystem or pathway that their identifiers have in BiGG, VMH, KEGG or MetaCyc, so a group may be only a fragment of its pathway.

reaction | equation | compartment | EC | gene rule | PMID
rxn10147_c0: Cob(1)alamin transport via ABC system | H2O [cytosol] + ATP [cytosol] + Cbl [extracellular space] -> ADP [cytosol] + Phosphate [cytosol] + H+ [cytosol] + Cbl [cytosol] | several | 3.6.3.33 | ADEG_RS08290 and ADEG_RS08280 and ADEG_RS01400 and ADEG_RS01415 and ADEG_RS01395 | -
rxn05298_c0: Na+/glutamate symport | L-Glutamate [extracellular space] + Na+ [extracellular space] <-> L-Glutamate [cytosol] + Na+ [cytosol] | several | - | ADEG_RS00540 | -
rxn05161_c0: nonpolar-amino-acid-transporting ATPase | H2O [cytosol] + ATP [cytosol] + L-Leucine [extracellular space] -> ADP [cytosol] + Phosphate [cytosol] + H+ [cytosol] + L-Leucine [cytosol] | several | 3.6.3.22 | (ADEG_RS07515 and ADEG_RS08035) or (ADEG_RS08045 and ADEG_RS07505) or (ADEG_RS07510 and ADEG_RS08060) or (ADEG_RS07500 and ADEG_RS07495 and ADEG_RS08050) | -
rxn05552_c0: ethanesulfonate transport via ABC system | H2O [cytosol] + ATP [cytosol] + ethanesulfonate [extracellular space] -> ADP [cytosol] + Phosphate [cytosol] + H+ [cytosol] + ethanesulfonate [cytosol] | several | - | ADEG_RS01765 | -
rxn05172_c0: ATP phosphohydrolase (taurine-importing) | H2O [cytosol] + ATP [cytosol] + Taurine [extracellular space] -> ADP [cytosol] + Phosphate [cytosol] + H+ [cytosol] + Taurine [cytosol] | several | 3.6.3.36, 3.A.1.17.- | ADEG_RS01765 | -
rxn05594_c0: Isethionate transport via ABC system | H2O [cytosol] + ATP [cytosol] + Isethionate [extracellular space] -> ADP [cytosol] + Phosphate [cytosol] + H+ [cytosol] + Isethionate [cytosol] | several | - | ADEG_RS01765 | -
rxn05512_c0: butanesulfonate transport via ABC system | H2O [cytosol] + ATP [cytosol] + butanesulfonate [extracellular space] -> ADP [cytosol] + Phosphate [cytosol] + H+ [cytosol] + butanesulfonate [cytosol] | several | - | ADEG_RS01765 | -
rxn05656_c0: sulfoacetate transport via ABC system | H2O [cytosol] + ATP [cytosol] + Sulfoacetate [extracellular space] -> ADP [cytosol] + Phosphate [cytosol] + H+ [cytosol] + Sulfoacetate [cytosol] | several | - | ADEG_RS01765 | -
rxn05179_c0: nonpolar-amino-acid-transporting ATPase | H2O [cytosol] + ATP [cytosol] + L-Isoleucine [extracellular space] -> ADP [cytosol] + Phosphate [cytosol] + H+ [cytosol] + L-Isoleucine [cytosol] | several | 3.6.3.22 | (ADEG_RS07515 and ADEG_RS08035) or (ADEG_RS08045 and ADEG_RS07505) or (ADEG_RS07510 and ADEG_RS08060) or (ADEG_RS07500 and ADEG_RS07495 and ADEG_RS08050) | -
rxn05621_c0: methanesulfonate transport via ABC system | H2O [cytosol] + ATP [cytosol] + methanesulfonate [extracellular space] -> ADP [cytosol] + Phosphate [cytosol] + H+ [cytosol] + methanesulfonate [cytosol] | several | - | ADEG_RS01765 | -
rxn05155_c0: ATP phosphohydrolase (polar-amino-acid-importing) | H2O [cytosol] + ATP [cytosol] + L-Glutamine [extracellular space] -> ADP [cytosol] + Phosphate [cytosol] + L-Glutamine [cytosol] + H+ [cytosol] | several | 3.6.3.21, 7.4.2.1 | ADEG_RS10375 and ADEG_RS10380 and ADEG_RS10370 | -
rxn05168_c0: nonpolar-amino-acid-transporting ATPase | H2O [cytosol] + ATP [cytosol] + L-Valine [extracellular space] -> ADP [cytosol] + Phosphate [cytosol] + H+ [cytosol] + L-Valine [cytosol] | several | 3.6.3.22 | (ADEG_RS07515 and ADEG_RS08035) or (ADEG_RS08045 and ADEG_RS07505) or (ADEG_RS07510 and ADEG_RS08060) or (ADEG_RS07500 and ADEG_RS07495 and ADEG_RS08050) | -
rxn05618_c0: manganese transport in via proton symport | Mn2+ [extracellular space] + H+ [extracellular space] -> Mn2+ [cytosol] + H+ [cytosol] | several | 2.A.55.-.- | - | -
rxn05147_c0: D-Glucose-ABC transport | H2O [cytosol] + ATP [cytosol] + D-Glucose [extracellular space] -> ADP [cytosol] + Phosphate [cytosol] + D-Glucose [cytosol] + H+ [cytosol] | several | 7.5.2.- | - | -
rxn05226_c0: D-glucose transport via PEP:Pyr PTS | D-Glucose [extracellular space] + Phosphoenolpyruvate [cytosol] -> Pyruvate [cytosol] + D-glucose-6-phosphate [cytosol] | several | - | - | -